1946066.0 (lanl/friendlyNets): One carbon pool by folate
Organism: Atopobium sp. UBA2090
8 reactions and 6 genes.
The model file names no subsystems; reactions are grouped by the subsystem or pathway that their identifiers have in BiGG, VMH, KEGG or MetaCyc, so a group may be only a fragment of its pathway.

reaction | equation | compartment | EC | gene rule | PMID
rxn00910_c0: 5-methyltetrahydrofolate:NADP+ oxidoreductase | 5-Methyltetrahydrofolate + NADP ⇌ 5-10-Methylenetetrahydrofolate + NADPH + H+ | cytosol | 1.5.1.20 | QUC02401.1 | -
rxn00907_c0: 5,10-methylenetetrahydrofolate:NADP+ oxidoreductase | NADP + 5-10-Methylenetetrahydrofolate ⇌ 5-10-Methenyltetrahydrofolate + NADPH | cytosol | 1.5.1.5 | QUC04775.1 | -
rxn01211_c0: 5,10-Methenyltetrahydrofolate 5-hydrolase(decyclizing) | H2O + 5-10-Methenyltetrahydrofolate ⇌ H+ + 10-Formyltetrahydrofolate | cytosol | 3.5.4.9 | QUC04775.1 | -
rxn03005_c0: rxn03005 | N-Formyl-GAR + 2 H+ + Tetrahydrofolate ⇌ GAR + H2O + 5-10-Methenyltetrahydrofolate | cytosol | 2.1.2.2 | QUC03485.1 | -
rxn01653_c0: 5-Formyltetrahydrofolate cyclo-ligase (ADP-forming) | 5-Formyltetrahydrofolate + ATP → ADP + Phosphate + 5-10-Methenyltetrahydrofolate | cytosol | 6.3.3.2 | QUC02310.1 | -
rxn00690_c0: Formate:tetrahydrofolate ligase (ADP-forming) | Tetrahydrofolate + ATP + Formate → ADP + Phosphate + 10-Formyltetrahydrofolate | cytosol | 6.3.4.3 | QUC04773.1 | -
rxn00686_c0: 5,6,7,8-Tetrahydrofolate:NADP+ oxidoreductase | NADP + Tetrahydrofolate ⇌ NADPH + H+ + Dihydrofolate | cytosol | 1.5.1.3 | QUC04807.1 | -
rxn01602_c0: Dihydrofolate:NADP+ oxidoreductase | Dihydrofolate + NADP ⇌ Folate + NADPH + H+ | cytosol | 1.5.1.3 | QUC04807.1 | -